# Degradation of aromatic compounds - Serratia sp. MYb239
KEGG pathway serm01220
Organism: Serratia sp. MYb239 (Prokaryotes > Bacteria > Enterobacteria > Serratia)
Derived from the reference map by orthology, which does not show that the pathway is active here.
Class: Pathway map

[Benzoate degradation, benzoate => catechol / methylbenzoate => methylcatechol (module M00551, complete in this genome)]
1. Benzoate => (1R,6S)-1,6-Dihydroxycyclohexa-2,4-diene-1-carboxylate. Benzoate + NADH + H+ + Oxygen <=> (1R,6S)-1,6-Dihydroxycyclohexa-2,4-diene-1-carboxylate + NAD+ (R05621, EC 1.14.12.10). Catalysed by benzoate/toluate 1,2-dioxygenase subunit alpha: CLM71_14580; benzoate/toluate 1,2-dioxygenase subunit beta: benB (CLM71_14585); benzoate/toluate 1,2-dioxygenase reductase component: CLM71_14590.
2. (1R,6S)-1,6-Dihydroxycyclohexa-2,4-diene-1-carboxylate => Catechol. (1R,6S)-1,6-Dihydroxycyclohexa-2,4-diene-1-carboxylate + NAD+ <=> Catechol + NADH + CO2 + H+ (R00813, EC 1.3.1.25). Catalysed by dihydroxycyclohexadiene carboxylate dehydrogenase: benD (CLM71_14595).
3. New starting compound: Toluate => cis-1,2-Dihydroxy-4-methylcyclohexa-3,5-diene-1-carboxylate. Toluate + Oxygen + NADH + H+ <=> cis-1,2-Dihydroxy-4-methylcyclohexa-3,5-diene-1-carboxylate + NAD+ (R05290, EC 1.14.12.-). Catalysed by benzoate/toluate 1,2-dioxygenase subunit alpha: CLM71_14580; benzoate/toluate 1,2-dioxygenase subunit beta: benB; benzoate/toluate 1,2-dioxygenase reductase component: CLM71_14590.
4. cis-1,2-Dihydroxy-4-methylcyclohexa-3,5-diene-1-carboxylate => 4-Methylcatechol. cis-1,2-Dihydroxy-4-methylcyclohexa-3,5-diene-1-carboxylate + NAD+ <=> 4-Methylcatechol + CO2 + NADH + H+ (R05292, EC 1.3.1.67). Catalysed by dihydroxycyclohexadiene carboxylate dehydrogenase: benD.
5. New starting compound: o-Toluate => 1,2-Dihydroxy-6-methylcyclohexa-3,5-dienecarboxylate. o-Toluate + Oxygen + NADH + H+ <=> 1,2-Dihydroxy-6-methylcyclohexa-3,5-dienecarboxylate + NAD+ (R05428, EC 1.14.12.-). Catalysed by benzoate/toluate 1,2-dioxygenase subunit alpha: CLM71_14580; benzoate/toluate 1,2-dioxygenase subunit beta: benB; benzoate/toluate 1,2-dioxygenase reductase component: CLM71_14590.
6. 1,2-Dihydroxy-6-methylcyclohexa-3,5-dienecarboxylate => 2,3-Dihydroxytoluene. 1,2-Dihydroxy-6-methylcyclohexa-3,5-dienecarboxylate + NAD+ <=> 2,3-Dihydroxytoluene + NADH + CO2 + H+ (R05314, EC 1.3.1.68). Catalysed by dihydroxycyclohexadiene carboxylate dehydrogenase: benD.
7. New starting compound: m-Methylbenzoate => 1,6-Dihydroxy-5-methylcyclohexa-2,4-dienecarboxylate. m-Methylbenzoate + NADH + Oxygen + H+ <=> 1,6-Dihydroxy-5-methylcyclohexa-2,4-dienecarboxylate + NAD+ (R05665, EC 1.14.12.-). Catalysed by benzoate/toluate 1,2-dioxygenase subunit alpha: CLM71_14580; benzoate/toluate 1,2-dioxygenase subunit beta: benB; benzoate/toluate 1,2-dioxygenase reductase component: CLM71_14590.
8. 1,6-Dihydroxy-5-methylcyclohexa-2,4-dienecarboxylate => 2,3-Dihydroxytoluene. 1,6-Dihydroxy-5-methylcyclohexa-2,4-dienecarboxylate + NAD+ <=> 2,3-Dihydroxytoluene + CO2 + NADH + H+ (R05309, EC 1.3.1.-). Catalysed by dihydroxycyclohexadiene carboxylate dehydrogenase: benD.

[Homoprotocatechuate degradation, homoprotocatechuate => 2-oxohept-3-enedioate (module M00533, complete in this genome)]
1. 3,4-Dihydroxyphenylacetate => 2-Hydroxy-5-carboxymethylmuconate semialdehyde. 3,4-Dihydroxyphenylacetate + Oxygen <=> 2-Hydroxy-5-carboxymethylmuconate semialdehyde (R03303, EC 1.13.11.15). Catalysed by 3,4-dihydroxyphenylacetate 2,3-dioxygenase: hpaD (CLM71_02770).
2. 2-Hydroxy-5-carboxymethylmuconate semialdehyde => 5-Carboxymethyl-2-hydroxymuconate. 2-Hydroxy-5-carboxymethylmuconate semialdehyde + NAD+ + H2O <=> 5-Carboxymethyl-2-hydroxymuconate + NADH + H+ (R04418, EC 1.2.1.60). Catalysed by 5-carboxymethyl-2-hydroxymuconic-semialdehyde dehydrogenase: hpaE (CLM71_02765).
3. 5-Carboxymethyl-2-hydroxymuconate <=> 5-Carboxy-2-oxohept-3-enedioate (R04379, EC 5.3.3.10). Catalysed by 5-carboxymethyl-2-hydroxymuconate isomerase: CLM71_02775.
4. 5-Carboxy-2-oxohept-3-enedioate => 2-Hydroxyhepta-2,4-dienedioate. 5-Carboxy-2-oxohept-3-enedioate <=> 2-Hydroxyhepta-2,4-dienedioate + CO2 (R04380, EC 4.1.1.68). Catalysed by 5-oxopent-3-ene-1,2,5-tricarboxylate decarboxylase / 2-hydroxyhepta-2,4-diene-1,7-dioate isomerase: CLM71_02755, CLM71_02760.
5. 2-Hydroxyhepta-2,4-dienedioate => 2-Oxohept-3-enedioate. 2-Oxohept-3-enedioate <=> 2-Hydroxyhepta-2,4-dienedioate (R04134, EC 5.3.3.-). Catalysed by 5-oxopent-3-ene-1,2,5-tricarboxylate decarboxylase / 2-hydroxyhepta-2,4-diene-1,7-dioate isomerase: CLM71_02755, CLM71_02760.

[Catechol ortho-cleavage, catechol => 3-oxoadipate (module M00568, complete in this genome)]
1. Catechol => cis,cis-Muconate. Catechol + Oxygen <=> cis,cis-Muconate (R00817, EC 1.13.11.1). Catalysed by catechol 1,2-dioxygenase: catA (CLM71_14575).
2. cis,cis-Muconate <=> (S)-5-Oxo-2,5-dihydrofuran-2-acetate (R06989, EC 5.5.1.1). Catalysed by muconate cycloisomerase: CLM71_14565.
3. (S)-5-Oxo-2,5-dihydrofuran-2-acetate <=> 2-Oxo-2,3-dihydrofuran-5-acetate (R06990, EC 5.3.3.4). Catalysed by muconolactone D-isomerase: catC (CLM71_14570).
4. 2-Oxo-2,3-dihydrofuran-5-acetate => 3-Oxoadipate. 2-Oxo-2,3-dihydrofuran-5-acetate + H2O <=> 3-Oxoadipate (R02991, EC 3.1.1.24). Catalysed by 3-oxoadipate enol-lactonase: pcaD (CLM71_14560).

[Further reactions]
2-Hydroxymuconate <=> gamma-Oxalocrotonate (R03966, EC 5.3.2.6). Catalysed by 4-oxalocrotonate tautomerase: CLM71_06760.
Acetaldehyde => Acetyl-CoA. Acetaldehyde + CoA + NAD+ <=> Acetyl-CoA + NADH + H+ (R00228, EC 1.2.1.10). Catalysed by acetaldehyde dehydrogenase / alcohol dehydrogenase: CLM71_12740.
2-Hydroxy-5-methyl-cis,cis-muconate <=> 2-Oxo-5-methyl-cis-muconate (R05389, EC 5.3.2.6). Catalysed by 4-oxalocrotonate tautomerase: CLM71_06760.
trans-Cinnamate => cis-3-(3-Carboxyethenyl)-3,5-cyclohexadiene-1,2-diol. trans-Cinnamate + Oxygen + NADH + H+ <=> cis-3-(3-Carboxyethenyl)-3,5-cyclohexadiene-1,2-diol + NAD+ (R06783, EC 1.14.12.19). Catalysed by 3-phenylpropionate/trans-cinnamate dioxygenase ferredoxin reductase component: CLM71_19235.
4-Methylbenzyl alcohol => p-Tolualdehyde. 4-Methylbenzyl alcohol + NAD+ <=> p-Tolualdehyde + NADH + H+ (R05282, EC 1.1.1.90). Catalysed by aryl-alcohol dehydrogenase: CLM71_06580.
2-Methylbenzyl alcohol => 2-Methylbenzaldehyde. 2-Methylbenzyl alcohol + NAD+ <=> 2-Methylbenzaldehyde + NADH + H+ (R05348, EC 1.1.1.90). Catalysed by aryl-alcohol dehydrogenase: CLM71_06580.
3-Methylbenzyl alcohol => 3-Methylbenzaldehyde. 3-Methylbenzyl alcohol + NAD+ <=> 3-Methylbenzaldehyde + NADH + H+ (R05347, EC 1.1.1.90). Catalysed by aryl-alcohol dehydrogenase: CLM71_06580.
Benzyl alcohol => Benzaldehyde. Benzyl alcohol + NAD+ <=> Benzaldehyde + NADH + H+ (R01763, EC 1.1.1.90). Catalysed by aryl-alcohol dehydrogenase: CLM71_06580.
4-Methylcatechol => 3-Methyl-cis,cis-hexadienedioate. 4-Methylcatechol + Oxygen <=> 3-Methyl-cis,cis-hexadienedioate (R05299, EC 1.13.11.1). Catalysed by catechol 1,2-dioxygenase: catA.
3-Methyl-cis,cis-hexadienedioate <=> 3-Methylmuconolactone (R09229, EC 5.5.1.1). Catalysed by muconate cycloisomerase: CLM71_14565.
Toluate => cis-1,2-Dihydroxy-4-methylcyclohexa-3,5-diene-1-carboxylate. Toluate + Oxygen + NADPH + H+ <=> cis-1,2-Dihydroxy-4-methylcyclohexa-3,5-diene-1-carboxylate + NADP+ (R05291, EC 1.14.12.-). Catalysed by benzoate/toluate 1,2-dioxygenase subunit alpha: CLM71_14580; benzoate/toluate 1,2-dioxygenase subunit beta: benB; benzoate/toluate 1,2-dioxygenase reductase component: CLM71_14590.
cis-1,2-Dihydroxy-4-methylcyclohexa-3,5-diene-1-carboxylate => 4-Methylcatechol. cis-1,2-Dihydroxy-4-methylcyclohexa-3,5-diene-1-carboxylate + NADP+ <=> 4-Methylcatechol + CO2 + NADPH + H+ (R05293, EC 1.3.1.67). Catalysed by dihydroxycyclohexadiene carboxylate dehydrogenase: benD.
2-Carboxy-2,5-dihydro-5-oxofuran-2-acetate => 2-Oxo-2,3-dihydrofuran-5-acetate. 2-Carboxy-2,5-dihydro-5-oxofuran-2-acetate <=> 2-Oxo-2,3-dihydrofuran-5-acetate + CO2 (R03470, EC 4.1.1.44). Catalysed by 4-carboxymuconolactone decarboxylase: CLM71_06735.
Benzoate => (1R,6S)-1,6-Dihydroxycyclohexa-2,4-diene-1-carboxylate. Benzoate + NADPH + H+ + Oxygen <=> (1R,6S)-1,6-Dihydroxycyclohexa-2,4-diene-1-carboxylate + NADP+ (R05622, EC 1.14.12.10). Catalysed by benzoate/toluate 1,2-dioxygenase subunit alpha: CLM71_14580; benzoate/toluate 1,2-dioxygenase subunit beta: benB; benzoate/toluate 1,2-dioxygenase reductase component: CLM71_14590.
Phenol => 4-Hydroxybenzoate. 4-Hydroxybenzoate <=> Phenol + CO2 (R01238, EC 4.1.1.61). Catalysed by flavin prenyltransferase: CLM71_16510.
epsilon-Caprolactone => 6-Hydroxyhexanoic acid. epsilon-Caprolactone + H2O <=> 6-Hydroxyhexanoic acid (R03751, EC 3.1.1.83). Catalysed by epsilon-lactone hydrolase: CLM71_10275.
4-Hydroxyphenylacetate => 3,4-Dihydroxyphenylacetate. 4-Hydroxyphenylacetate + Oxygen + NADH + H+ <=> 3,4-Dihydroxyphenylacetate + NAD+ + H2O (R02698, EC 1.14.14.9). Catalysed by 4-hydroxyphenylacetate 3-monooxygenase: hpaB (CLM71_02800); flavin reductase (NADH): hpaC (CLM71_02805).
(4R,7R)-4-Isopropenyl-7-methyl-2-oxo-oxepanone => (3R)-6-Hydroxy-3-isopropenyl-heptanoate. (4R,7R)-4-Isopropenyl-7-methyl-2-oxo-oxepanone + H2O <=> (3R)-6-Hydroxy-3-isopropenyl-heptanoate (R06390, EC 3.1.1.83). Catalysed by epsilon-lactone hydrolase: CLM71_10275.
Phenylpropanoate => cis-3-(Carboxy-ethyl)-3,5-cyclo-hexadiene-1,2-diol. Phenylpropanoate + Oxygen + NADH + H+ <=> cis-3-(Carboxy-ethyl)-3,5-cyclo-hexadiene-1,2-diol + NAD+ (R06782, EC 1.14.12.19). Catalysed by 3-phenylpropionate/trans-cinnamate dioxygenase ferredoxin reductase component: CLM71_19235.
1-Hydroxymethylnaphthalene => 1-Naphthaldehyde. 1-Hydroxymethylnaphthalene + NAD+ <=> 1-Naphthaldehyde + NADH + H+ (R06917, EC 1.1.1.1). Catalysed by S-(hydroxymethyl)glutathione dehydrogenase / alcohol dehydrogenase: CLM71_07140; acetaldehyde dehydrogenase / alcohol dehydrogenase: CLM71_12740; alcohol dehydrogenase, propanol-preferring: CLM71_21635; alcohol dehydrogenase: CLM71_17955.
(2-Naphthyl)methanol => 2-Naphthaldehyde. (2-Naphthyl)methanol + NAD+ <=> 2-Naphthaldehyde + NADH + H+ (R06927, EC 1.1.1.1). Catalysed by S-(hydroxymethyl)glutathione dehydrogenase / alcohol dehydrogenase: CLM71_07140; acetaldehyde dehydrogenase / alcohol dehydrogenase: CLM71_12740; alcohol dehydrogenase, propanol-preferring: CLM71_21635; alcohol dehydrogenase: CLM71_17955.
2-Fluorobenzoate => 6-Fluorocyclohexadiene-cis,cis-1,2-diol-1-carboxylate. 2-Fluorobenzoate + NADH + H+ + Oxygen <=> 6-Fluorocyclohexadiene-cis,cis-1,2-diol-1-carboxylate + NAD+ (R08101, EC 1.14.12.10). Catalysed by benzoate/toluate 1,2-dioxygenase subunit alpha: CLM71_14580; benzoate/toluate 1,2-dioxygenase subunit beta: benB; benzoate/toluate 1,2-dioxygenase reductase component: CLM71_14590.
3-Fluorobenzoate => 5-Fluorocyclohexadiene-cis,cis-1,2-diol-1-carboxylate. 3-Fluorobenzoate + NADH + H+ + Oxygen <=> 5-Fluorocyclohexadiene-cis,cis-1,2-diol-1-carboxylate + NAD+ (R08109, EC 1.14.12.10). Catalysed by benzoate/toluate 1,2-dioxygenase subunit alpha: CLM71_14580; benzoate/toluate 1,2-dioxygenase subunit beta: benB; benzoate/toluate 1,2-dioxygenase reductase component: CLM71_14590.
5-Fluorocyclohexadiene-cis,cis-1,2-diol-1-carboxylate => 4-Fluorocatechol. 5-Fluorocyclohexadiene-cis,cis-1,2-diol-1-carboxylate + NAD+ <=> 4-Fluorocatechol + NADH + CO2 + H+ (R08112, EC 1.3.1.25). Catalysed by dihydroxycyclohexadiene carboxylate dehydrogenase: benD.
4-Fluorobenzoate => 4-Fluorocyclohexadiene-cis,cis-1,2-diol-1-carboxylate. 4-Fluorobenzoate + NADH + H+ + Oxygen <=> 4-Fluorocyclohexadiene-cis,cis-1,2-diol-1-carboxylate + NAD+ (R08110, EC 1.14.12.10). Catalysed by benzoate/toluate 1,2-dioxygenase subunit alpha: CLM71_14580; benzoate/toluate 1,2-dioxygenase subunit beta: benB; benzoate/toluate 1,2-dioxygenase reductase component: CLM71_14590.
4-Fluorocyclohexadiene-cis,cis-1,2-diol-1-carboxylate => 4-Fluorocatechol. 4-Fluorocyclohexadiene-cis,cis-1,2-diol-1-carboxylate + NAD+ <=> 4-Fluorocatechol + NADH + CO2 + H+ (R08113, EC 1.3.1.25). Catalysed by dihydroxycyclohexadiene carboxylate dehydrogenase: benD.

[Modules complete in this genome]
Homoprotocatechuate degradation, homoprotocatechuate => 2-oxohept-3-enedioate (M00533)
Benzoate degradation, benzoate => catechol / methylbenzoate => methylcatechol (M00551)
Catechol ortho-cleavage, catechol => 3-oxoadipate (M00568)
